Organism: Saccharomyces cerevisiae S288C
Source: YMDB

Reactions of these enzymes among the pathway's metabolites
1. PA(12:0/14:1(11Z)) + Hydrogen Ion + Cytidine triphosphate => Pyrophosphate + CDP-DG(12:0/14:1(11Z)); enzyme: Phosphatidate cytidylyltransferase (CDS1), Phosphatidate cytidylyltransferase, mitochondrial (TAM41)
2. CDP-DG(12:0/14:1(11Z)) + Glycerol 3-phosphate => PGP(16:0/16:0) + Hydrogen Ion + Cytidine monophosphate; enzyme: CDP-diacylglycerol--glycerol-3-phosphate 3-phosphatidyltransferase (PGS1)
3. PGP(16:0/16:0) + water => phosphate + PG(16:0/16:0); enzyme: Phosphatidylglycerophosphatase GEP4, mitochondrial (GEP4)
4. PG(16:0/16:0) + CDP-DG(16:1(11Z)/24:0) => Cytidine monophosphate + Hydrogen Ion + CL(12:0/14:1(11Z)/16:1(11Z)/24:0); enzyme: Cardiolipin synthase (CRD1)
5. CL(12:0/14:1(11Z)/16:1(11Z)/24:0) => 1-MLCL(0:0/16:0/16:0/16:0); enzyme: Cld1p (N1P9W4)
6. 2-MLCL(16:0/16:0/16:0/0:0) => CL(12:0/14:1(11Z)/16:1(11Z)/24:0); enzyme: Taz1p (N1NWI7)

Proteins
Probable 1-acyl-sn-glycerol-3-phosphate acyltransferase (SLC1, YDL052C, P33333); Glycerol-3-phosphate O-acyltransferase 1 (GPT1, YBL011W, P32784); Glycerol-3-phosphate O-acyltransferase 2 (GPT2, YKR067W, P36148); Lysophospholipid acyltransferase (ALE1, YOR175C, Q08548); CDP-diacylglycerol--glycerol-3-phosphate 3-phosphatidyltransferase (PGS1, YCL004W, P25578); Phosphatidate cytidylyltransferase (CDS1, YBR029C, P38221); Cardiolipin synthase (CRD1, YDL142C, Q07560); Lipase 5 (TGL5, YOR081C, Q12043); Lipase 4 (TGL4, YKR089C, P36165); Phosphatidylglycerophosphatase GEP4, mitochondrial (GEP4, YHR100C, P38812); Taz1p (N1NWI7); Cld1p (N1P9W4); Mitochondrial distribution and morphology protein 35 (MDM35, YKL053C-A, O60200); Mitochondrial distribution and morphology protein 10 (MDM10, YAL010C, P18409); Maintenance of mitochondrial morphology protein 1 (MMM1, YLL006W, P41800); Mitochondrial distribution and morphology protein 34 (MDM34, YGL219C, P53083); Phosphatidate cytidylyltransferase, mitochondrial (TAM41, YGR046W, P53230); Protein UPS1, mitochondrial (UPS1, YLR193C, Q05776); Lysophosphatidic acid:oleoyl-CoA acyltransferase 1 (LOA1, YPR139C, Q06508); Mitochondrial distribution and morphology protein 12 (MDM12, YOL009C, Q92328)

Metabolites
Coenzyme A; Glycerol 3-phosphate; Pyrophosphate; LPA(16:0/0:0); Cytidine triphosphate; Palmityl-CoA; Dihydroxyacetone phosphate; Cytidine monophosphate; NADPH; NADP; hexadec-2-enoyl-CoA; palmitoyl-CoA; hydron; water; phosphate; PA(16:0/16:1(9Z)); CL(12:0/14:1(11Z)/16:1(11Z)/24:0); 1-MLCL(0:0/16:0/16:0/16:0); 2-MLCL(16:0/16:0/16:0/0:0); CDP-DG(12:0/14:1(11Z)); CDP-DG(16:1(11Z)/24:0); PA(12:0/14:1(11Z)); PGP(16:0/16:0); PG(16:0/16:0); Glycerone phosphate

Pathway: Cardiolipin Biosynthesis CL(12:0/14:1(11Z)/16:1(11Z)/24:0) (PW006445)